consensus_com (YunliEricHsieh/IMIC): Reactions with no subsystem (part 49 of 162)
Organism: an organism or community that the file does not name
46886 reactions and 11786 genes.

12187. MNXR136310_c7_r
   24 MNXM1102128 + MNXM8312 → 24 MNXM1104529 + MNXM5623  (cytosol_7)
   Genes: HLX49_RS12715 and HLX49_RS04415

12188. MNXR152763_c7
   MNXM1104529 + MNXM733032 → MNXM1104823 + MNXM1101902  (cytosol_7)
   Genes: HLX49_RS04415 or HLX49_RS12715

12189. MNXR136303_c7
   24 MNXM1104529 + MNXM5882 → 24 MNXM1102128 + MNXM8989  (cytosol_7)
   Genes: HLX49_RS12715 and HLX49_RS04415

12190. MNXR144706_c7_r
   MNXM1102128 + MNXM6244 → MNXM1104702 + MNXM7539  (cytosol_7)
   Genes: HLX49_RS10600

12191. MNXR144713_c7
   MNXM1104702 + MNXM7956 → MNXM1102128 + MNXM7535  (cytosol_7)
   Genes: HLX49_RS10600

12192. MNXR144714_c7_r
   MNXM1102128 + MNXM7540 → MNXM1104702 + MNXM7961  (cytosol_7)
   Genes: HLX49_RS10600

12193. MNXR144706_c7
   MNXM1104702 + MNXM7539 → MNXM1102128 + MNXM6244  (cytosol_7)
   Genes: HLX49_RS10600

12194. MNXR144708_c7_r
   MNXM1102128 + MNXM6243 → MNXM1104702 + MNXM7538  (cytosol_7)
   Genes: HLX49_RS10600

12195. MNXR144714_c7
   MNXM1104702 + MNXM7961 → MNXM1102128 + MNXM7540  (cytosol_7)
   Genes: HLX49_RS10600

12196. MNXR144705_c7_r
   MNXM1102128 + MNXM6245 → MNXM1104702 + MNXM7540  (cytosol_7)
   Genes: HLX49_RS10600

12197. MNXR144708_c7
   MNXM1104702 + MNXM7538 → MNXM1102128 + MNXM6243  (cytosol_7)
   Genes: HLX49_RS10600

12198. MNXR144700_c7_r
   MNXM1102128 + MNXM6247 → MNXM1104702 + MNXM7542  (cytosol_7)
   Genes: HLX49_RS10600

12199. MNXR144705_c7
   MNXM1104702 + MNXM7540 → MNXM1102128 + MNXM6245  (cytosol_7)
   Genes: HLX49_RS10600

12200. MNXR144711_c7_r
   MNXM1102128 + MNXM7543 → MNXM1104702 + MNXM4217  (cytosol_7)
   Genes: HLX49_RS10600

12201. MNXR144700_c7
   MNXM1104702 + MNXM7542 → MNXM1102128 + MNXM6247  (cytosol_7)
   Genes: HLX49_RS10600

12202. MNXR144704_c7_r
   MNXM1102128 + MNXM6240 → MNXM1104702 + MNXM7535  (cytosol_7)
   Genes: HLX49_RS10600

12203. MNXR144711_c7
   MNXM1104702 + MNXM4217 → MNXM1102128 + MNXM7543  (cytosol_7)
   Genes: HLX49_RS10600

12204. MNXR144712_c7_r
   MNXM1102128 + MNXM7537 → MNXM1104702 + MNXM7958  (cytosol_7)
   Genes: HLX49_RS10600

12205. MNXR144704_c7
   MNXM1104702 + MNXM7535 → MNXM1102128 + MNXM6240  (cytosol_7)
   Genes: HLX49_RS10600

12206. MNXR136309_c7_r
   24 MNXM1102128 + MNXM8772 → 24 MNXM1104529 + MNXM5794  (cytosol_7)
   Genes: HLX49_RS12715 and HLX49_RS04415

12207. MNXR136310_c7
   24 MNXM1104529 + MNXM5623 → 24 MNXM1102128 + MNXM8312  (cytosol_7)
   Genes: HLX49_RS12715 and HLX49_RS04415

12208. MNXR144703_c7_r
   MNXM1102128 + MNXM6242 → MNXM1104702 + MNXM7537  (cytosol_7)
   Genes: HLX49_RS10600

12209. MNXR144712_c7
   MNXM1104702 + MNXM7958 → MNXM1102128 + MNXM7537  (cytosol_7)
   Genes: HLX49_RS10600

12210. MNXR144702_c7_r
   MNXM1102128 + MNXM6248 → MNXM1104702 + MNXM7543  (cytosol_7)
   Genes: HLX49_RS10600

12211. MNXR144703_c7
   MNXM1104702 + MNXM7537 → MNXM1102128 + MNXM6242  (cytosol_7)
   Genes: HLX49_RS10600

12212. MNXR144717_c7_r
   MNXM1102128 + MNXM7538 → MNXM1104702 + MNXM7959  (cytosol_7)
   Genes: HLX49_RS10600

12213. MNXR144702_c7
   MNXM1104702 + MNXM7543 → MNXM1102128 + MNXM6248  (cytosol_7)
   Genes: HLX49_RS10600

12214. MNXR144709_c7_r
   MNXM1102128 + MNXM7542 → MNXM1104702 + MNXM3132  (cytosol_7)
   Genes: HLX49_RS10600

12215. MNXR144717_c7
   MNXM1104702 + MNXM7959 → MNXM1102128 + MNXM7538  (cytosol_7)
   Genes: HLX49_RS10600

12216. MNXR136305_c7_r
   24 MNXM1102128 + MNXM9122 → 24 MNXM1104529 + MNXM5933  (cytosol_7)
   Genes: HLX49_RS12715 and HLX49_RS04415

12217. MNXR136309_c7
   24 MNXM1104529 + MNXM5794 → 24 MNXM1102128 + MNXM8772  (cytosol_7)
   Genes: HLX49_RS12715 and HLX49_RS04415

12218. MNXR136311_c7_r
   24 MNXM1102128 + MNXM8765 → 24 MNXM1104529 + MNXM5793  (cytosol_7)
   Genes: HLX49_RS12715 and HLX49_RS04415

12219. MNXR136305_c7
   24 MNXM1104529 + MNXM5933 → 24 MNXM1102128 + MNXM9122  (cytosol_7)
   Genes: HLX49_RS12715 and HLX49_RS04415

12220. MNXR152177_c7_r
   MNXM1102128 + MNXM738097 → MNXM1104702 + MNXM738094  (cytosol_7)
   Genes: HLX49_RS12515

12221. MNXR144709_c7
   MNXM1104702 + MNXM3132 → MNXM1102128 + MNXM7542  (cytosol_7)
   Genes: HLX49_RS10600

12222. MNXR144701_c7_r
   MNXM1102128 + MNXM6246 → MNXM1104702 + MNXM7541  (cytosol_7)
   Genes: HLX49_RS10600

12223. MNXR152177_c7
   MNXM1104702 + MNXM738094 → MNXM1102128 + MNXM738097  (cytosol_7)
   Genes: HLX49_RS12515

12224. MNXR144715_c7_r
   MNXM1102128 + MNXM7539 → MNXM1104702 + MNXM7960  (cytosol_7)
   Genes: HLX49_RS10600

12225. MNXR144701_c7
   MNXM1104702 + MNXM7541 → MNXM1102128 + MNXM6246  (cytosol_7)
   Genes: HLX49_RS10600

12226. MNXR144710_c7_r
   MNXM1102128 + MNXM7541 → MNXM1104702 + MNXM2902  (cytosol_7)
   Genes: HLX49_RS10600

12227. MNXR144715_c7
   MNXM1104702 + MNXM7960 → MNXM1102128 + MNXM7539  (cytosol_7)
   Genes: HLX49_RS10600

12228. MNXR136304_c7_r
   24 MNXM1102128 + MNXM8894 → 24 MNXM1104529 + MNXM5827  (cytosol_7)
   Genes: HLX49_RS12715 and HLX49_RS04415

12229. MNXR136311_c7
   24 MNXM1104529 + MNXM5793 → 24 MNXM1102128 + MNXM8765  (cytosol_7)
   Genes: HLX49_RS12715 and HLX49_RS04415

12230. MNXR136308_c7_r
   24 MNXM1102128 + MNXM8777 → 24 MNXM1104529 + MNXM5797  (cytosol_7)
   Genes: HLX49_RS12715 and HLX49_RS04415

12231. MNXR146649_c7
   MNXM1 + MNXM1104529 + MNXM728567 → MNXM740696 + MNXM1107761  (cytosol_7)
   Genes: HLX49_RS11750

12232. MNXR151376_c7_r
   MNXM1104283 + MNXM740696 → MNXM727276 + MNXM728548  (cytosol_7)
   Genes: HLX49_RS11760 and HLX49_RS09745

12233. MNXR136032_c7
   MNXM3 + MNXM727276 + MNXM65318 → MNXM11 + MNXM728294 + MNXM90369  (cytosol_7)
   Genes: HLX49_RS00815 or HLX49_RS06820 or HLX49_RS07370 or HLX49_RS07620 or HLX49_RS08420 or HLX49_RS10385 or HLX49_RS10390

12234. MNXR190231_c7
   MNXM3 + MNXM236 + MNXM727276 → MNXM1 + MNXM11 + MNXM728294 + MNXM1104352  (cytosol_7)
   Genes: HLX49_RS00815 or HLX49_RS06820 or HLX49_RS07370 or HLX49_RS07620 or HLX49_RS08420 or HLX49_RS10385 or HLX49_RS10390

12235. MNXR190988_c7
   H2O + MNXM1104352 → MNXM1 + MNXM236 + MNXM727276  (cytosol_7)

12236. MNXR145493_c7
   MNXM1 + MNXM731940 → MNXM13 + MNXM727677  (cytosol_7)
   Genes: HLX49_RS07780 or HLX49_RS16155

12237. MNXR152849_c7_r
   MNXM727276 + MNXM727677 → MNXM1104266 + MNXM740696  (cytosol_7)
   Genes: HLX49_RS00815 or HLX49_RS03160 or HLX49_RS07370 or HLX49_RS07620 or HLX49_RS07775 or HLX49_RS08420 or HLX49_RS10385 or HLX49_RS10390 and HLX49_RS09750

12238. MNXR188858_c7
   MNXM1104266 + MNXM124 → MNXM1 + MNXM727276 + MNXM1679  (cytosol_7)
   Genes: HLX49_RS08310

12239. MNXR112247_c7
   MNXM1 + MNXM83 + MNXM1102546 → MNXM11 + MNXM7283  (cytosol_7)
   Genes: HLX49_RS05145

12240. MNXR112248_c7
   MNXM83 + MNXM7283 → MNXM1 + MNXM11 + MNXM7286  (cytosol_7)
   Genes: HLX49_RS05145

12241. MNXR182036_c7
   MNXM1 + MNXM738702 + MNXM17203 → MNXM5 + MNXM8527  (cytosol_7)
   Genes: HLX49_RS13940

12242. MNXR191205_c7
   MNXM5 + MNXM162 → MNXM1 + MNXM738702 + MNXM1093495  (cytosol_7)
   Genes: HLX49_RS05270

12243. MNXR191204_c7_r
   MNXM1 + MNXM738702 + MNXM1093495 → MNXM5 + MNXM89661  (cytosol_7)
   Genes: HLX49_RS05270

12244. MNXR173259_c7
   MNXM5 + MNXM3963 → MNXM1 + MNXM738702 + MNXM1093495  (cytosol_7)
   Genes: HLX49_RS05270

12245. MNXR191205_c7_r
   MNXM1 + MNXM738702 + MNXM1093495 → MNXM5 + MNXM162  (cytosol_7)
   Genes: HLX49_RS05270

12246. MNXR191124_c7
   MNXM162 → MNXM25 + MNXM69  (cytosol_7)
   Genes: HLX49_RS07030

12247. MNXR106517_c7_r
   MNXM25 + MNXM730062 → MNXM1104774 + MNXM1107192  (cytosol_7)
   Genes: HLX49_RS00855 and HLX49_RS05975

12248. MNXR101440_c7
   MNXM1107192 + MNXM232 → MNXM46 + MNXM191  (cytosol_7)

12249. MNXR147400_c7
   MNXM46 + MNXM696 → MNXM1108206 + MNXM737312  (cytosol_7)
   Genes: HLX49_RS06020 or HLX49_RS10355

12250. MNXR154806_c7
   H2O + MNXM735438 + MNXM1108206 → MNXM729302 + MNXM46 + MNXM732620  (cytosol_7)
   Genes: HLX49_RS02860

12251. MNXR192556_c7_r
   MNXM741173 + MNXM46 → MNXM20 + MNXM1108206  (cytosol_7)
   Genes: HLX49_RS06020 or HLX49_RS06915 or HLX49_RS10355 or HLX49_RS12070

12252. MNXR96094_c7
   MNXM735438 + MNXM1108206 → MNXM1 + MNXM732620 + MNXM599  (cytosol_7)
   Genes: HLX49_RS02860

12253. MNXR184212_c7
   2 MNXM1 + 2 MNXM732620 + MNXM53152 → 4 H2O + 2 MNXM13 + MNXM78362  (cytosol_7)
   Genes: HLX49_RS16000

12254. MNXR134798_c7
   H2O + MNXM1103344 + MNXM78362 → MNXM1 + MNXM11 + MNXM727785  (cytosol_7)
   Genes: HLX49_RS03815 and HLX49_RS03875

12255. rxn90013_c7
   MNXM1 + MNXM3 + MNXM39 → H2O + MNXM13 + MNXM286  (cytosol_7)
   Genes: HLX49_RS03790

12256. MNXR97173_c7
   H2O + MNXM286 → MNXM1 + MNXM11 + MNXM432  (cytosol_7)
   Genes: HLX49_RS10865 or HLX49_RS15980

12257. rxn90014_c7
   MNXM1 + MNXM39 + MNXM1103718 → H2O + MNXM13 + MNXM360  (cytosol_7)
   Genes: HLX49_RS03790

12258. MNXR97203_c7
   H2O + MNXM360 → MNXM1 + MNXM11 + MNXM266  (cytosol_7)
   Genes: HLX49_RS10865 or HLX49_RS15980

12259. rxn90015_c7
   MNXM1 + MNXM1103553 + MNXM39 → H2O + MNXM13 + MNXM344  (cytosol_7)
   Genes: HLX49_RS03790

12260. MNXR190906_c7
   MNXM1103104 + MNXM344 → MNXM1 + MNXM1104823 + MNXM436  (cytosol_7)
   Genes: HLX49_RS06440

12261. rxn90016_c7
   MNXM1 + MNXM39 + MNXM1101474 → H2O + MNXM13 + MNXM452  (cytosol_7)
   Genes: HLX49_RS03790

12262. MNXR97822_c7
   H2O + MNXM452 → 2 MNXM1 + MNXM11 + MNXM234  (cytosol_7)
   Genes: HLX49_RS15980

12263. rxn90072_c7
   MNXM1 + MNXM39 → MNXM13 + MNXM1108018  (cytosol_7)
   Genes: HLX49_RS09300

12264. rxn90079_c7
   MNXM1 + MNXM10103 + MNXM735592 → MNXM1104082 + MNXM735910  (cytosol_7)
   Genes: HLX49_RS00855 or HLX49_RS05975

12265. rxn90080_c7
   MNXM1 + MNXM163192 + MNXM727182 → MNXM1103837 + cpd90013  (cytosol_7)
   Genes: HLX49_RS00855 or HLX49_RS05975

12266. rxn90093_c7
   2 MNXM1 + MNXM107 + MNXM731962 → H2O + MNXM1107903 + MNXM731953  (cytosol_7)
   Genes: HLX49_RS00085

12267. MNXR151783_c7
   MNXM731835 + 2 MNXM731953 → 2 MNXM1 + MNXM23 + 2 MNXM731962  (cytosol_7)
   Genes: HLX49_RS00820

12268. MNXR100332_c7
   MNXM1 + MNXM738702 + MNXM69 → MNXM5 + MNXM222  (cytosol_7)
   Genes: HLX49_RS11605 or HLX49_RS11605

12269. MNXR116013_c7
   MNXM5 + MNXM1255 → MNXM1 + MNXM738702 + MNXM732880  (cytosol_7)
   Genes: HLX49_RS00955 or HLX49_RS10760

12270. MNXR151279_c7
   MNXM1 + MNXM728548 + MNXM734522 → MNXM740696 + MNXM737416  (cytosol_7)
   Genes: HLX49_RS01380 and HLX49_RS05960

12271. MNXR153303_c7
   MNXM1103718 + MNXM737416 → MNXM1 + MNXM11 + MNXM736330  (cytosol_7)
   Genes: HLX49_RS05150

12272. MNXR134954_c7
   MNXM1 + MNXM727276 + MNXM7607 → MNXM1104352 + MNXM740696  (cytosol_7)
   Genes: HLX49_RS09745 and HLX49_RS11760

12273. MNXR127022_c7
   MNXM66 + MNXM1104352 → MNXM727276 + MNXM734212  (cytosol_7)
   Genes: HLX49_RS11535

12274. MNXR191000_c7
   MNXM3 + MNXM727276 + MNXM402 → MNXM1 + MNXM11 + MNXM728294 + MNXM1104435  (cytosol_7)
   Genes: HLX49_RS00815 or HLX49_RS06820 or HLX49_RS07370 or HLX49_RS07620 or HLX49_RS08420 or HLX49_RS10385 or HLX49_RS10390

12275. MNXR152834_c7
   MNXM735438 + MNXM1104435 → MNXM732620 + MNXM1104661  (cytosol_7)
   Genes: HLX49_RS09500

12276. MNXR189722_c7
   MNXM738804 + MNXM732620 → H2O + MNXM1106044  (cytosol_7)
   Genes: HLX49_RS02390

12277. MNXR145591_c7
   MNXM741334 + MNXM1106044 → H2O + MNXM729076 + MNXM738804  (cytosol_7)
   Genes: HLX49_RS02390 or HLX49_RS14875

12278. MNXR101474_c7
   H2O + MNXM738804 → MNXM159 + MNXM729302 + MNXM652  (cytosol_7)
   Genes: HLX49_RS15440

12279. MNXR104383_c7
   MNXM820 + MNXM652 → MNXM1 + MNXM25 + MNXM738804  (cytosol_7)
   Genes: HLX49_RS09375

12280. MNXR96481_c7
   2 MNXM1 + MNXM742 → MNXM13 + MNXM729302  (cytosol_7)

12281. MNXR113603_c7
   MNXM729302 + MNXM69 → H2O + MNXM1984  (cytosol_7)

12282. MNXR178013_c7
   MNXM622 + MNXM1984 + MNXM730271 → 2 H2O + MNXM727945 + MNXM2758  (cytosol_7)
   Genes: HLX49_RS12360

12283. MNXR113369_c7
   MNXM2758 → MNXM4961  (cytosol_7)
   Genes: HLX49_RS12375

12284. MNXR177587_c7
   MNXM3 + MNXM727945 → MNXM11 + MNXM8251  (cytosol_7)
   Genes: HLX49_RS12355 or HLX49_RS13260

12285. MNXR177586_c7
   2 MNXM169 + MNXM683582 + MNXM8251 → MNXM728294 + 2 MNXM178 + MNXM683581 + MNXM730271  (cytosol_7)
   Genes: HLX49_RS02855 or HLX49_RS05435 or HLX49_RS06500

12286. MNXR177585_c7
   MNXM738068 + MNXM683581 → MNXM1105732 + MNXM683582  (cytosol_7)
   Genes: HLX49_RS02855 or HLX49_RS05435 or HLX49_RS06500

12287. MNXR123346_c7_r
   MNXM1105732 + MNXM29 → H2O + MNXM15783  (cytosol_7)
   Genes: HLX49_RS07230 or HLX49_RS00065

12288. MNXR123346_c7
   H2O + MNXM15783 → MNXM1105732 + MNXM29  (cytosol_7)
   Genes: HLX49_RS07230 or HLX49_RS00065

12289. MNXR137144_c7_r
   MNXM1105732 + MNXM142 → H2O + MNXM8264  (cytosol_7)
   Genes: HLX49_RS07230 or HLX49_RS00065

12290. MNXR137144_c7
   H2O + MNXM8264 → MNXM1105732 + MNXM142  (cytosol_7)
   Genes: HLX49_RS07230 or HLX49_RS00065

12291. MNXR123345_c7_r
   MNXM37 + MNXM1105732 → H2O + MNXM40495  (cytosol_7)
   Genes: HLX49_RS07230 or HLX49_RS00065

12292. MNXR123345_c7
   H2O + MNXM40495 → MNXM37 + MNXM1105732  (cytosol_7)
   Genes: HLX49_RS07230 or HLX49_RS00065

12293. MNXR123347_c7_r
   MNXM1105732 + MNXM1107769 → H2O + MNXM40496  (cytosol_7)
   Genes: HLX49_RS07230 or HLX49_RS00065

12294. MNXR123347_c7
   H2O + MNXM40496 → MNXM1105732 + MNXM1107769  (cytosol_7)
   Genes: HLX49_RS07230 or HLX49_RS00065

12295. MNXR191120_c7
   MNXM1107769 → MNXM729302 + MNXM1108290  (cytosol_7)
   Genes: HLX49_RS00825

12296. MNXR192048_c7
   H2O + MNXM1108290 → MNXM1 + MNXM741299  (cytosol_7)
   Genes: HLX49_RS00845

12297. MNXR149175_c7
   MNXM1 + MNXM3 + MNXM741369 → MNXM332 + MNXM735498  (cytosol_7)
   Genes: HLX49_RS05730

12298. MNXR141260_c7_r
   MNXM332 + MNXM722720 → MNXM397  (cytosol_7)
   Genes: HLX49_RS06800

12299. MNXR192418_c7
   H2O + MNXM397 → MNXM1 + MNXM11 + MNXM1107940  (cytosol_7)
   Genes: HLX49_RS01320 or HLX49_RS13425 or HLX49_RS16410

12300. MNXR151449_c7
   H2O + MNXM1107940 → MNXM9 + MNXM730300  (cytosol_7)
   Genes: HLX49_RS01320 or HLX49_RS15275 or HLX49_RS16410

12301. MNXR151400_c7
   MNXM730300 → MNXM728662 + MNXM734590  (cytosol_7)
   Genes: HLX49_RS04560

12302. MNXR140386_c7
   MNXM421 + MNXM728662 → H2O + MNXM722728  (cytosol_7)
   Genes: HLX49_RS04565

12303. MNXR145237_c7
   MNXM3 + MNXM728662 → MNXM1 + MNXM728294 + MNXM727068  (cytosol_7)
   Genes: HLX49_RS04555

12304. MNXR134956_c7
   MNXM1 + MNXM738702 + MNXM10116 → MNXM5 + MNXM10035  (cytosol_7)
   Genes: HLX49_RS11755

12305. MNXR134957_c7
   MNXM10035 → H2O + MNXM9168  (cytosol_7)
   Genes: HLX49_RS04505

12306. MNXR134957_c7_r
   H2O + MNXM9168 → MNXM10035  (cytosol_7)
   Genes: HLX49_RS04505

12307. MNXR134956_c7_r
   MNXM5 + MNXM10035 → MNXM1 + MNXM738702 + MNXM10116  (cytosol_7)
   Genes: HLX49_RS11755

12308. MNXR135829_c7
   MNXM1 + MNXM66 + MNXM162484 → MNXM740696 + MNXM734212  (cytosol_7)
   Genes: HLX49_RS11535

12309. MNXR101146_c7
   H2O + MNXM734212 → MNXM1 + MNXM236 + MNXM66  (cytosol_7)
   Genes: HLX49_RS07085

12310. MNXR136233_c7
   2 MNXM1 + MNXM11395 → MNXM13 + MNXM7306  (cytosol_7)
   Genes: HLX49_RS14615

12311. MNXR136232_c7
   2 MNXM1 + MNXM11361 → MNXM13 + MNXM7295  (cytosol_7)
   Genes: HLX49_RS14615

12312. MNXR136231_c7
   2 MNXM1 + MNXM11397 → MNXM13 + MNXM7307  (cytosol_7)
   Genes: HLX49_RS14615

12313. MNXR135830_c7
   2 MNXM1 + MNXM66 + MNXM728703 → MNXM740696 + MNXM732146  (cytosol_7)
   Genes: HLX49_RS11535

12314. MNXR135846_c7
   H2O + MNXM732146 → 2 MNXM1 + MNXM66 + MNXM65309  (cytosol_7)
   Genes: HLX49_RS07085

12315. MNXR190018_c7
   MNXM1 + MNXM3 + MNXM729643 → MNXM332 + MNXM1103715  (cytosol_7)
   Genes: HLX49_RS05730

12316. MNXR184496_c7_r
   3 MNXM1 + 2 MNXM332 + 2 MNXM1103715 + MNXM729102 → 2 MNXM3 + MNXM728243 + 2 MNXM746334  (cytosol_7)
   Genes: HLX49_RS05730

12317. MNXR153163_c7
   MNXM3 + MNXM730948 → MNXM1 + MNXM40333 + MNXM1641  (cytosol_7)
   Genes: HLX49_RS04670

12318. MNXR188381_c7
   MNXM1641 → MNXM1103302 + MNXM1168  (cytosol_7)

12319. MNXR136194_c7_r
   45 MNXM1 + 45 MNXM1103302 + MNXM7696 → MNXM2843 + 45 MNXM740148  (cytosol_7)
   Genes: HLX49_RS12695

12320. MNXR136194_c7
   MNXM2843 + 45 MNXM740148 → 45 MNXM1 + 45 MNXM1103302 + MNXM7696  (cytosol_7)
   Genes: HLX49_RS12695

12321. MNXR136255_c7_r
   MNXM1103302 + MNXM11392 → MNXM66 + MNXM8379  (cytosol_7)
   Genes: HLX49_RS16445

12322. MNXR99894_c7
   H2O + MNXM66 → MNXM9 + MNXM89612  (cytosol_7)
   Genes: HLX49_RS14005

12323. MNXR100348_c7
   MNXM3 + MNXM89612 → MNXM1 + MNXM40333 + MNXM66  (cytosol_7)
   Genes: HLX49_RS00360

12324. MNXR144963_c7
   MNXM1 + MNXM29 + MNXM741253 → MNXM13 + MNXM740461  (cytosol_7)
   Genes: HLX49_RS08125 or HLX49_RS08120

12325. MNXR136230_c7
   2 MNXM1 + MNXM11399 → MNXM13 + MNXM7308  (cytosol_7)
   Genes: HLX49_RS14615

12326. MNXR192391_c7
   MNXM1 + MNXM1104283 + MNXM1105937 → MNXM1105762 + MNXM1104173  (cytosol_7)
   Genes: HLX49_RS10370 and HLX49_RS00780 and HLX49_RS00850 and HLX49_RS02575

12327. MNXR192665_c7_r
   MNXM1105762 + MNXM77 → MNXM1 + MNXM66 + MNXM1105937  (cytosol_7)
   Genes: HLX49_RS16920

12328. MNXR192608_c7
   MNXM114 + MNXM1105937 → MNXM1105762 + MNXM1105060  (cytosol_7)
   Genes: HLX49_RS14010 and HLX49_RS00705

12329. MNXR192397_c7_r
   MNXM1105762 + MNXM1106007 → MNXM1 + MNXM1093479 + MNXM1105937  (cytosol_7)
   Genes: HLX49_RS09500 and HLX49_RS09495 or HLX49_RS10370 and HLX49_RS00780 and HLX49_RS00850 and HLX49_RS02575

12330. MNXR192393_c7
   MNXM1 + MNXM1106160 + MNXM1105937 → MNXM1105762 + MNXM1104633  (cytosol_7)
   Genes: HLX49_RS09500 and HLX49_RS09495 or HLX49_RS10370 and HLX49_RS00780 and HLX49_RS00850 and HLX49_RS02575

12331. MNXR192055_c7_r
   H2O + MNXM1104633 → MNXM1106166  (cytosol_7)
   Genes: HLX49_RS03050 or HLX49_RS07305 or HLX49_RS08410

12332. MNXR192055_c7
   MNXM1106166 → H2O + MNXM1104633  (cytosol_7)
   Genes: HLX49_RS03050 or HLX49_RS07305 or HLX49_RS08410

12333. MNXR192393_c7_r
   MNXM1105762 + MNXM1104633 → MNXM1 + MNXM1106160 + MNXM1105937  (cytosol_7)
   Genes: HLX49_RS09500 and HLX49_RS09495 or HLX49_RS10370 and HLX49_RS00780 and HLX49_RS00850 and HLX49_RS02575

12334. MNXR190507_c7_r
   MNXM1104266 + MNXM1106160 → MNXM727276 + MNXM1104572  (cytosol_7)

12335. MNXR150554_c7
   MNXM8 + MNXM727276 + MNXM1137655 → MNXM1 + MNXM10 + MNXM1104266 + MNXM75  (cytosol_7)
   Genes: HLX49_RS11470 or HLX49_RS13680 or HLX49_RS16745 and HLX49_RS11465 and HLX49_RS13670 or HLX49_RS16735

12336. MNXR150456_c7_r
   MNXM1 + MNXM10 + MNXM16902 → MNXM8 + MNXM1106903  (cytosol_7)
   Genes: HLX49_RS10365

12337. MNXR150456_c7
   MNXM8 + MNXM1106903 → MNXM1 + MNXM10 + MNXM16902  (cytosol_7)
   Genes: HLX49_RS10365

12338. MNXR109409_c7_r
   MNXM1 + MNXM10 + MNXM5312 → MNXM8 + MNXM729378  (cytosol_7)
   Genes: HLX49_RS06735

12339. MNXR109409_c7
   MNXM8 + MNXM729378 → MNXM1 + MNXM10 + MNXM5312  (cytosol_7)
   Genes: HLX49_RS06735

12340. MNXR109410_c7_r
   MNXM1 + MNXM10 + MNXM6216 → MNXM8 + MNXM5676  (cytosol_7)
   Genes: HLX49_RS06735

12341. MNXR109410_c7
   MNXM8 + MNXM5676 → MNXM1 + MNXM10 + MNXM6216  (cytosol_7)
   Genes: HLX49_RS06735

12342. MNXR173232_c7_r
   MNXM1 + MNXM10 + MNXM730690 → MNXM8 + MNXM740330  (cytosol_7)
   Genes: HLX49_RS00955 or HLX49_RS10760

12343. MNXR173232_c7
   MNXM8 + MNXM740330 → MNXM1 + MNXM10 + MNXM730690  (cytosol_7)
   Genes: HLX49_RS00955 or HLX49_RS10760

12344. MNXR173233_c7_r
   MNXM1 + MNXM10 + MNXM735718 → MNXM8 + MNXM740330  (cytosol_7)
   Genes: HLX49_RS00955 or HLX49_RS10760

12345. MNXR173233_c7
   MNXM8 + MNXM740330 → MNXM1 + MNXM10 + MNXM735718  (cytosol_7)
   Genes: HLX49_RS00955 or HLX49_RS10760

12346. MNXR95714_c7_r
   MNXM1 + MNXM10 + MNXM732880 → MNXM8 + MNXM1255  (cytosol_7)
   Genes: HLX49_RS06735 or HLX49_RS07480 or HLX49_RS12530

12347. MNXR95714_c7
   MNXM8 + MNXM1255 → MNXM1 + MNXM10 + MNXM732880  (cytosol_7)
   Genes: HLX49_RS06735 or HLX49_RS07480 or HLX49_RS12530

12348. MNXR152943_c7_r
   MNXM1 + MNXM10 + MNXM310 → MNXM8 + MNXM732880  (cytosol_7)
   Genes: HLX49_RS00955 or HLX49_RS10760

12349. MNXR101018_c7
   H2O + MNXM8 + MNXM732880 → 2 MNXM1 + MNXM10 + MNXM731835  (cytosol_7)
   Genes: HLX49_RS12975 or HLX49_RS14525 or HLX49_RS15345 or HLX49_RS16110

12350. MNXR192599_c7_r
   MNXM1 + MNXM10 + MNXM1105058 → MNXM8 + MNXM1105920  (cytosol_7)
   Genes: HLX49_RS03040 or HLX49_RS09490

12351. MNXR192599_c7
   MNXM8 + MNXM1105920 → MNXM1 + MNXM10 + MNXM1105058  (cytosol_7)
   Genes: HLX49_RS03040 or HLX49_RS09490

12352. MNXR173530_c7_r
   MNXM1 + MNXM10 + MNXM741255 → MNXM8 + MNXM731220  (cytosol_7)
   Genes: HLX49_RS13670 or HLX49_RS16735

12353. MNXR173530_c7
   MNXM8 + MNXM731220 → MNXM1 + MNXM10 + MNXM741255  (cytosol_7)
   Genes: HLX49_RS13670 or HLX49_RS16735

12354. MNXR114634_c7_r
   MNXM1 + MNXM10 + MNXM20 → MNXM8 + MNXM733230  (cytosol_7)
   Genes: HLX49_RS10180 or HLX49_RS10190

12355. MNXR114634_c7
   MNXM8 + MNXM733230 → MNXM1 + MNXM10 + MNXM20  (cytosol_7)
   Genes: HLX49_RS10180 or HLX49_RS10190

12356. MNXR109330_c7_r
   2 MNXM1 + MNXM10 + MNXM3479 → H2O + MNXM8 + MNXM2644  (cytosol_7)
   Genes: HLX49_RS01000 or HLX49_RS00770 or HLX49_RS00710 or HLX49_RS02945 or HLX49_RS06010 or HLX49_RS05990 or HLX49_RS06195 or HLX49_RS12535 or HLX49_RS12975 or HLX49_RS14125 or HLX49_RS14525

12357. MNXR109330_c7
   H2O + MNXM8 + MNXM2644 → 2 MNXM1 + MNXM10 + MNXM3479  (cytosol_7)
   Genes: HLX49_RS01000 or HLX49_RS00770 or HLX49_RS00710 or HLX49_RS02945 or HLX49_RS06010 or HLX49_RS05990 or HLX49_RS06195 or HLX49_RS12535 or HLX49_RS12975 or HLX49_RS14125 or HLX49_RS14525

12358. MNXR151007_c7_r
   MNXM1 + MNXM10 + MNXM734585 → MNXM8 + MNXM162429  (cytosol_7)
   Genes: HLX49_RS00955 or HLX49_RS10760

12359. MNXR151007_c7
   MNXM8 + MNXM162429 → MNXM1 + MNXM10 + MNXM734585  (cytosol_7)
   Genes: HLX49_RS00955 or HLX49_RS10760

12360. MNXR120888_c7_r
   MNXM1 + MNXM10 + MNXM29311 → MNXM8 + MNXM730407  (cytosol_7)
   Genes: HLX49_RS00955 or HLX49_RS10760

12361. MNXR120888_c7
   MNXM8 + MNXM730407 → MNXM1 + MNXM10 + MNXM29311  (cytosol_7)
   Genes: HLX49_RS00955 or HLX49_RS10760

12362. MNXR145204_c7_r
   MNXM1 + MNXM10 + MNXM305 → MNXM8 + MNXM1105919  (cytosol_7)
   Genes: HLX49_RS03040 or HLX49_RS00775

12363. MNXR145755_c7
   H2O + MNXM8 → 2 MNXM1 + MNXM728294 + MNXM355  (cytosol_7)
   Genes: HLX49_RS16410

12364. MNXR151145_c7
   MNXM1 + MNXM726914 → MNXM13 + MNXM829  (cytosol_7)
   Genes: HLX49_RS10460

12365. MNXR136229_c7
   2 MNXM1 + MNXM11359 → MNXM13 + MNXM7294  (cytosol_7)
   Genes: HLX49_RS14615

12366. MNXR146433_c7
   2 MNXM1 + MNXM1104857 → MNXM726711 + MNXM740871  (cytosol_7)
   Genes: HLX49_RS05500

12367. MNXR99471_c7
   MNXM1108136 + MNXM726711 → 2 MNXM1 + MNXM249  (cytosol_7)
   Genes: HLX49_RS07595

12368. MNXR109272_c7
   MNXM1 + MNXM738702 + MNXM735438 + MNXM1886 → H2O + MNXM5 + MNXM1635  (cytosol_7)
   Genes: HLX49_RS07960

12369. MNXR103108_c7
   MNXM90191 + MNXM5 → MNXM1 + MNXM738702 + MNXM909  (cytosol_7)
   Genes: HLX49_RS00955 or HLX49_RS10760

12370. MNXR135827_c7
   2 MNXM1 + MNXM66 + MNXM728537 → MNXM740696 + MNXM732966  (cytosol_7)
   Genes: HLX49_RS11535 or HLX49_RS11750

12371. MNXR145465_c7
   H2O + MNXM732966 → 2 MNXM1 + MNXM108 + MNXM66  (cytosol_7)
   Genes: HLX49_RS07085

12372. MNXR147637_c7_r
   MNXM1 + MNXM108 + MNXM1102094 → H2O + MNXM1137721  (cytosol_7)
   Genes: HLX49_RS07075

12373. MNXR147637_c7
   H2O + MNXM1137721 → MNXM1 + MNXM108 + MNXM1102094  (cytosol_7)
   Genes: HLX49_RS07075

12374. MNXR145467_c7_r
   MNXM1 + MNXM108 + MNXM734941 → H2O + MNXM34810  (cytosol_7)
   Genes: HLX49_RS07085

12375. MNXR145467_c7
   H2O + MNXM34810 → MNXM1 + MNXM108 + MNXM734941  (cytosol_7)
   Genes: HLX49_RS07085

12376. MNXR145465_c7_r
   2 MNXM1 + MNXM108 + MNXM66 → H2O + MNXM732966  (cytosol_7)
   Genes: HLX49_RS07085

12377. MNXR101165_c7_r
   2 MNXM1 + MNXM108 + MNXM66 → H2O + MNXM5465  (cytosol_7)
   Genes: HLX49_RS07085

12378. MNXR101165_c7
   H2O + MNXM5465 → 2 MNXM1 + MNXM108 + MNXM66  (cytosol_7)
   Genes: HLX49_RS07085

12379. MNXR135857_c7_r
   MNXM1 + MNXM108 + MNXM1106891 → H2O + MNXM147675  (cytosol_7)
   Genes: HLX49_RS07085

12380. MNXR135857_c7
   H2O + MNXM147675 → MNXM1 + MNXM108 + MNXM1106891  (cytosol_7)
   Genes: HLX49_RS07085

12381. MNXR135888_c7_r
   MNXM1 + MNXM108 + MNXM1106891 → H2O + MNXM146342  (cytosol_7)
   Genes: HLX49_RS07085

12382. MNXR135888_c7
   H2O + MNXM146342 → MNXM1 + MNXM108 + MNXM1106891  (cytosol_7)
   Genes: HLX49_RS07085

12383. MNXR135850_c7_r
   MNXM1 + MNXM108 + MNXM734941 → H2O + MNXM6600  (cytosol_7)
   Genes: HLX49_RS07085

12384. MNXR135850_c7
   H2O + MNXM6600 → MNXM1 + MNXM108 + MNXM734941  (cytosol_7)
   Genes: HLX49_RS07085

12385. MNXR151165_c7
   MNXM1 + MNXM730306 → MNXM13 + MNXM727975  (cytosol_7)
   Genes: HLX49_RS14145 or HLX49_RS14140

12386. MNXR152379_c7
   MNXM727975 → MNXM727976  (cytosol_7)
   Genes: HLX49_RS14145

12387. MNXR136228_c7
   2 MNXM1 + MNXM11393 → MNXM13 + MNXM7305  (cytosol_7)
   Genes: HLX49_RS14615

12388. MNXR113383_c7
   H2O + MNXM1 + MNXM4998 → MNXM729302 + MNXM1104899  (cytosol_7)
   Genes: HLX49_RS02985 or HLX49_RS10990

12389. MNXR188235_c7
   MNXM3 + MNXM1104899 → MNXM1 + MNXM40333 + MNXM1104391  (cytosol_7)
   Genes: HLX49_RS09420

12390. MNXR103045_c7
   MNXM3 + MNXM1104391 → MNXM40333 + MNXM1101289  (cytosol_7)
   Genes: HLX49_RS09420

12391. MNXR188503_c7_r
   MNXM40333 + MNXM1103718 → MNXM3 + MNXM1102191  (cytosol_7)

12392. MNXR155567_c7
   MNXM3 + MNXM1092762 → MNXM1 + MNXM40333 + MNXM1094071  (cytosol_7)
   Genes: HLX49_RS02535

12393. MNXR160224_c7
   H2O + MNXM1094071 → MNXM9 + MNXM1092762  (cytosol_7)

12394. MNXR190450_c7_r
   MNXM9 + MNXM1104207 → H2O + MNXM2182  (cytosol_7)
   Genes: HLX49_RS12730

12395. MNXR190450_c7
   H2O + MNXM2182 → MNXM9 + MNXM1104207  (cytosol_7)
   Genes: HLX49_RS12730

12396. MNXR189000_c7
   MNXM1104207 + MNXM1101474 → MNXM1 + MNXM1103302 + MNXM1102128  (cytosol_7)
   Genes: HLX49_RS06440

12397. MNXR136256_c7_r
   MNXM1103302 + MNXM11358 → MNXM66 + MNXM8377  (cytosol_7)
   Genes: HLX49_RS16445

12398. MNXR135017_c7
   MNXM66 + MNXM12236 → MNXM77 + MNXM89812  (cytosol_7)
   Genes: HLX49_RS16920

12399. MNXR146573_c7
   MNXM77 → MNXM739945  (cytosol_7)
   Genes: HLX49_RS07400 or HLX49_RS14450

12400. MNXR146555_c7_r
   MNXM739945 + MNXM1107898 → MNXM258 + MNXM186  (cytosol_7)
   Genes: HLX49_RS15510

12401. MNXR106812_c7_r
   MNXM258 + MNXM186 → MNXM1107898 + MNXM739946  (cytosol_7)
   Genes: HLX49_RS14090 or HLX49_RS15510

12402. MNXR145972_c7_r
   MNXM1107898 → MNXM1105855  (cytosol_7)
   Genes: HLX49_RS06910

12403. MNXR146501_c7_r
   MNXM258 + MNXM1107898 → MNXM739945 + MNXM733314  (cytosol_7)
   Genes: HLX49_RS09535

12404. MNXR112107_c7
   MNXM733314 + MNXM739946 → MNXM258 + MNXM1107898  (cytosol_7)
   Genes: HLX49_RS09535

12405. MNXR112107_c7_r
   MNXM258 + MNXM1107898 → MNXM733314 + MNXM739946  (cytosol_7)
   Genes: HLX49_RS09535

12406. MNXR145949_c7
   MNXM3 + MNXM733314 → MNXM1 + MNXM40333 + MNXM507505  (cytosol_7)
   Genes: HLX49_RS05295

12407. MNXR190076_c7
   MNXM1 + MNXM726092 + MNXM3054 → H2O + MNXM728294 + MNXM1104368  (cytosol_7)
   Genes: HLX49_RS13265

12408. MNXR176056_c7
   MNXM1 + MNXM738702 + MNXM727019 → MNXM5 + MNXM727159  (cytosol_7)
   Genes: HLX49_RS02090

12409. MNXR101007_c7
   MNXM5 + MNXM909 → MNXM1 + MNXM738702 + MNXM310  (cytosol_7)
   Genes: HLX49_RS00955 or HLX49_RS10760

12410. MNXR150756_c7
   MNXM1 + MNXM738702 + MNXM725938 → MNXM5 + MNXM725916  (cytosol_7)
   Genes: HLX49_RS11755

12411. MNXR173599_c7
   MNXM5 + MNXM34979 → MNXM1 + MNXM738702 + MNXM936  (cytosol_7)
   Genes: HLX49_RS00955 or HLX49_RS10760

12412. MNXR113074_c7
   H2O + MNXM1 + MNXM1101977 → MNXM729302 + MNXM2620  (cytosol_7)
   Genes: HLX49_RS10420 or HLX49_RS10420

12413. MNXR100086_c7_r
   MNXM1 + MNXM738702 + MNXM20 + MNXM729302 → H2O + MNXM5 + MNXM741173  (cytosol_7)
   Genes: HLX49_RS00805

12414. MNXR146106_c7
   MNXM5 + MNXM737312 → MNXM738702 + MNXM13 + MNXM153  (cytosol_7)
   Genes: HLX49_RS01430

12415. MNXR108104_c7_r
   MNXM1 + MNXM738702 + MNXM153 → MNXM5 + MNXM988  (cytosol_7)
   Genes: HLX49_RS10180 or HLX49_RS10190

12416. MNXR95711_c7_r
   MNXM5 + MNXM89612 → MNXM1 + MNXM738702 + MNXM435  (cytosol_7)
   Genes: HLX49_RS01135

12417. MNXR106384_c7
   MNXM1 + MNXM8 + 2 MNXM726711 → MNXM10 + 2 MNXM726712  (cytosol_7)

12418. MNXR147627_c7_r
   MNXM1 + MNXM10 + MNXM727665 → MNXM8 + MNXM3413  (cytosol_7)
   Genes: HLX49_RS06380 or HLX49_RS07885

12419. MNXR147627_c7
   MNXM8 + MNXM3413 → MNXM1 + MNXM10 + MNXM727665  (cytosol_7)
   Genes: HLX49_RS06380 or HLX49_RS07885

12420. MNXR152122_c7_r
   3 MNXM1 + 2 MNXM10 + MNXM1104890 → H2O + 2 MNXM8 + MNXM1104702  (cytosol_7)
   Genes: HLX49_RS02600 and HLX49_RS12915 or HLX49_RS02600 and HLX49_RS12915

12421. MNXR144710_c7
   MNXM1104702 + MNXM2902 → MNXM1102128 + MNXM7541  (cytosol_7)
   Genes: HLX49_RS10600

12422. MNXR101882_c7
   MNXM8 + MNXM3 → MNXM1 + MNXM5 + MNXM40333  (cytosol_7)
   Genes: HLX49_RS05420 or HLX49_RS10270

12423. MNXR97428_c7_r
   MNXM1 + MNXM465 → H2O + MNXM252  (cytosol_7)
   Genes: HLX49_RS04095 or HLX49_RS16830

12424. MNXR97426_c7
   MNXM735438 + MNXM252 → MNXM732620 + MNXM235  (cytosol_7)
   Genes: HLX49_RS15945 and HLX49_RS16845

12425. MNXR188600_c7_r
   MNXM1104453 + MNXM235 → MNXM11 + MNXM1103557  (cytosol_7)
   Genes: HLX49_RS15935

12426. MNXR146538_c7
   MNXM741334 + MNXM732620 → 2 H2O + MNXM729076  (cytosol_7)
   Genes: HLX49_RS05735 or HLX49_RS07500 or HLX49_RS09865 or HLX49_RS16720 or (HLX49_RS02690 and HLX49_RS08395) or (HLX49_RS05405 and HLX49_RS10080) or (HLX49_RS05405 and HLX49_RS15045) or (HLX49_RS07500 and HLX49_RS07495) or (HLX49_RS07500 and HLX49_RS15045) or (HLX49_RS15045 and HLX49_RS16720) or (HLX49_RS07500 and HLX49_RS07495 and HLX49_RS15045)

12427. MNXR191197_c7
   MNXM735438 + MNXM732620 → 2 MNXM1 + 2 MNXM1107908  (cytosol_7)
   Genes: HLX49_RS06920 and HLX49_RS09210

12428. MNXR100113_c7_r
   2 MNXM1 + MNXM738702 + MNXM1406 → H2O + MNXM5 + MNXM1378  (cytosol_7)
   Genes: HLX49_RS15345

12429. MNXR153007_c7_r
   MNXM5 + MNXM732880 → MNXM1 + MNXM738702 + MNXM734859  (cytosol_7)
   Genes: HLX49_RS00955

12430. MNXR157861_c7_r
   MNXM1 + MNXM738068 + MNXM29 → H2O + MNXM1093058  (cytosol_7)
   Genes: HLX49_RS05375

12431. MNXR157861_c7
   H2O + MNXM1093058 → MNXM1 + MNXM738068 + MNXM29  (cytosol_7)
   Genes: HLX49_RS05375

12432. MNXR157872_c7_r
   MNXM1 + MNXM29 + MNXM1106762 → H2O + MNXM1093060  (cytosol_7)
   Genes: HLX49_RS05375

12433. MNXR157872_c7
   H2O + MNXM1093060 → MNXM1 + MNXM29 + MNXM1106762  (cytosol_7)
   Genes: HLX49_RS05375

12434. MNXR191131_c7_r
   2 MNXM1106762 → H2O + MNXM729832  (cytosol_7)
   Genes: HLX49_RS00065

12435. MNXR191131_c7
   H2O + MNXM729832 → 2 MNXM1106762  (cytosol_7)
   Genes: HLX49_RS00065

12436. MNXR157881_c7_r
   MNXM1 + MNXM29 + MNXM741664 → H2O + MNXM1093062  (cytosol_7)
   Genes: HLX49_RS05375

12437. MNXR157881_c7
   H2O + MNXM1093062 → MNXM1 + MNXM29 + MNXM741664  (cytosol_7)
   Genes: HLX49_RS05375

12438. MNXR157886_c7_r
   MNXM1 + MNXM29 + MNXM76 → H2O + MNXM1093063  (cytosol_7)
   Genes: HLX49_RS05375

12439. MNXR157886_c7
   H2O + MNXM1093063 → MNXM1 + MNXM29 + MNXM76  (cytosol_7)
   Genes: HLX49_RS05375

12440. MNXR100482_c7_r
   MNXM1 + MNXM60 → H2O + MNXM13  (cytosol_7)
   Genes: HLX49_RS04800 or HLX49_RS06125 (can also be spontaneous)

12441. MNXR100734_c7_r
   MNXM1 + MNXM738702 + MNXM361 → MNXM5 + MNXM353  (cytosol_7)

12442. MNXR104599_c7
   MNXM353 + MNXM1094062 → MNXM737787 + MNXM1334  (cytosol_7)

12443. MNXR104846_c7
   H2O + MNXM1334 → MNXM9 + MNXM142  (cytosol_7)
   Genes: HLX49_RS03075

12444. MNXR104714_c7
   MNXM142 → MNXM159 + MNXM729302  (cytosol_7)
   Genes: HLX49_RS00225

12445. MNXR153597_c7_r
   MNXM729302 + MNXM1287 → H2O + MNXM496  (cytosol_7)

12446. MNXR153597_c7
   H2O + MNXM496 → MNXM729302 + MNXM1287  (cytosol_7)

12447. MNXR101945_c7
   H2O + MNXM1287 → MNXM741173 + MNXM39  (cytosol_7)
   Genes: HLX49_RS00845

12448. MNXR105316_c7_r
   MNXM1 + MNXM39 + MNXM188 → H2O + MNXM2265  (cytosol_7)
   Genes: HLX49_RS06035

12449. MNXR105316_c7
   H2O + MNXM2265 → MNXM1 + MNXM39 + MNXM188  (cytosol_7)
   Genes: HLX49_RS06035

12450. MNXR101242_c7_r
   MNXM1 + MNXM738702 + MNXM2124 → MNXM5 + MNXM737787  (cytosol_7)
   Genes: HLX49_RS16130

12451. MNXR100098_c7_r
   MNXM5 + 2 MNXM490899 → MNXM1 + MNXM738702 + MNXM729383  (cytosol_7)

12452. MNXR159792_c7_r
   3 MNXM1 + MNXM5 + 2 MNXM732471 + 2 MNXM1107902 → MNXM738702 + MNXM735438 + 2 MNXM727823  (cytosol_7)
   Genes: HLX49_RS01020

12453. MNXR159792_c7
   MNXM738702 + MNXM735438 + 2 MNXM727823 → 3 MNXM1 + MNXM5 + 2 MNXM732471 + 2 MNXM1107902  (cytosol_7)
   Genes: HLX49_RS01020

12454. MNXR106443_c7_r
   2 MNXM1 + MNXM738702 + MNXM20 → H2O + MNXM5 + MNXM770  (cytosol_7)
   Genes: HLX49_RS01000 or HLX49_RS00770 or HLX49_RS00710 or HLX49_RS02945 or HLX49_RS06010 or HLX49_RS05990 or HLX49_RS06195 or HLX49_RS12535 or HLX49_RS12975 or HLX49_RS14125 or HLX49_RS14525

12455. MNXR162568_c7_r
   MNXM5 + MNXM6020 → MNXM1 + MNXM738702 + MNXM1091872  (cytosol_7)

12456. MNXR134211_c7_r
   2 MNXM1 + MNXM78362 → MNXM1108136 + MNXM726711  (cytosol_7)
   Genes: HLX49_RS07595

12457. MNXR134211_c7
   MNXM1108136 + MNXM726711 → 2 MNXM1 + MNXM78362  (cytosol_7)
   Genes: HLX49_RS07595

12458. MNXR188818_c7_r
   MNXM1 + MNXM738702 + MNXM20 + MNXM1106164 → H2O + MNXM5 + MNXM735171  (cytosol_7)
   Genes: HLX49_RS06005

12459. MNXR162571_c7_r
   MNXM5 + MNXM6018 → MNXM1 + MNXM738702 + MNXM1091917  (cytosol_7)

12460. MNXR106663_c7_r
   MNXM1 + MNXM738702 + MNXM1106093 → MNXM5 + MNXM727276 + MNXM244  (cytosol_7)
   Genes: HLX49_RS00770 or HLX49_RS02945

12461. MNXR151551_c7_r
   MNXM77 + MNXM244 → MNXM731882  (cytosol_7)
   Genes: HLX49_RS02965 or HLX49_RS09530 or HLX49_RS16255

12462. MNXR151551_c7
   MNXM731882 → MNXM77 + MNXM244  (cytosol_7)
   Genes: HLX49_RS02965 or HLX49_RS09530 or HLX49_RS16255

12463. MNXR191073_c7_r
   MNXM435 + MNXM77 → MNXM1104787  (cytosol_7)
   Genes: HLX49_RS02965 or HLX49_RS09530 or HLX49_RS10880

12464. MNXR150328_c7
   H2O + MNXM1104787 → MNXM9 + MNXM1105810  (cytosol_7)
   Genes: HLX49_RS14585

12465. MNXR190454_c7_r
   MNXM9 + MNXM1103400 → H2O + MNXM2183  (cytosol_7)
   Genes: HLX49_RS12730

12466. MNXR190454_c7
   H2O + MNXM2183 → MNXM9 + MNXM1103400  (cytosol_7)
   Genes: HLX49_RS12730

12467. MNXR103226_c7_r
   MNXM9 + MNXM1365 → MNXM73 + MNXM1265  (cytosol_7)
   Genes: HLX49_RS01435

12468. MNXR103226_c7
   MNXM73 + MNXM1265 → MNXM9 + MNXM1365  (cytosol_7)
   Genes: HLX49_RS01435

12469. MNXR96709_c7
   MNXM1365 → MNXM9 + MNXM337  (cytosol_7)
   Genes: HLX49_RS01410

12470. MNXR95843_c7
   MNXM337 + MNXM37 → MNXM1 + MNXM23 + MNXM741173 + MNXM188  (cytosol_7)
   Genes: HLX49_RS12280 or HLX49_RS14195 or HLX49_RS14200 or (HLX49_RS14195 and HLX49_RS14200)

12471. MNXR106904_c7_r
   2 MNXM1 + MNXM738702 + MNXM164 → H2O + MNXM5 + MNXM577  (cytosol_7)
   Genes: HLX49_RS16110

12472. MNXR162573_c7_r
   MNXM5 + MNXM1092446 → MNXM1 + MNXM738702 + MNXM1091891  (cytosol_7)

12473. MNXR143465_c7_r
   MNXM1 + MNXM738702 + MNXM730221 → MNXM5 + MNXM726662  (cytosol_7)
   Genes: HLX49_RS10180 or HLX49_RS10190

12474. MNXR162574_c7_r
   MNXM5 + MNXM1092449 → MNXM1 + MNXM738702 + MNXM1091893  (cytosol_7)

12475. MNXR100336_c7_r
   MNXM1 + MNXM738702 + MNXM392 → MNXM5 + MNXM732052  (cytosol_7)
   Genes: HLX49_RS11605

12476. MNXR162582_c7_r
   MNXM5 + MNXM1092436 → MNXM1 + MNXM738702 + MNXM1091860  (cytosol_7)

12477. MNXR106982_c7_r
   2 MNXM1 + MNXM738702 + MNXM217 → H2O + MNXM5 + MNXM371  (cytosol_7)
   Genes: HLX49_RS16110

12478. MNXR104378_c7_r
   MNXM5 + MNXM602 → MNXM1 + MNXM738702 + MNXM611  (cytosol_7)
   Genes: HLX49_RS09025

12479. MNXR146762_c7_r
   MNXM1 + MNXM738702 + MNXM169454 → MNXM5 + MNXM737068  (cytosol_7)
   Genes: HLX49_RS00955 or HLX49_RS10760

12480. MNXR107385_c7_r
   MNXM5 + MNXM727276 + MNXM2283 → MNXM1 + MNXM738702 + MNXM953  (cytosol_7)
   Genes: HLX49_RS09945 or HLX49_RS10095 or HLX49_RS16540

12481. MNXR107158_c7_r
   MNXM1 + MNXM738702 + MNXM461 → MNXM5 + MNXM740330  (cytosol_7)
   Genes: HLX49_RS00955 or HLX49_RS10760

12482. MNXR110356_c7_r
   MNXM5 + MNXM727276 + MNXM3506 → MNXM738702 + MNXM3188  (cytosol_7)
   Genes: HLX49_RS09945 or HLX49_RS10095 or HLX49_RS16540

12483. MNXR110356_c7
   MNXM738702 + MNXM3188 → MNXM5 + MNXM727276 + MNXM3506  (cytosol_7)
   Genes: HLX49_RS09945 or HLX49_RS10095 or HLX49_RS16540

12484. MNXR94943_c7_r
   MNXM5 + MNXM5389 → MNXM1 + MNXM738702 + MNXM6837  (cytosol_7)
   Genes: HLX49_RS11755

12485. MNXR145250_c7_r
   MNXM1 + MNXM738702 + MNXM730402 → MNXM5 + MNXM1103903  (cytosol_7)
   Genes: HLX49_RS10760

12486. MNXR94945_c7_r
   MNXM5 + MNXM5390 → MNXM1 + MNXM738702 + MNXM6838  (cytosol_7)
   Genes: HLX49_RS11755

12487. MNXR107242_c7_r
   MNXM1 + MNXM738702 + MNXM443 → MNXM5 + MNXM727276 + MNXM4498  (cytosol_7)
   Genes: HLX49_RS09945 or HLX49_RS10095 or HLX49_RS16540

12488. MNXR94947_c7_r
   MNXM5 + MNXM6556 → MNXM1 + MNXM738702 + MNXM6839  (cytosol_7)
   Genes: HLX49_RS11755

12489. MNXR153575_c7_r
   MNXM1 + MNXM39 + MNXM733142 → H2O + MNXM727853  (cytosol_7)
   Genes: HLX49_RS06035

12490. MNXR153575_c7
   H2O + MNXM727853 → MNXM1 + MNXM39 + MNXM733142  (cytosol_7)
   Genes: HLX49_RS06035

12491. MNXR107366_c7_r
   MNXM1 + MNXM738702 + MNXM406 → MNXM5 + MNXM727276 + MNXM858  (cytosol_7)
   Genes: HLX49_RS09945 or HLX49_RS10095 or HLX49_RS16540

12492. MNXR152668_c7_r
   MNXM5 + MNXM735183 → MNXM1 + MNXM738702 + MNXM3491  (cytosol_7)
   Genes: HLX49_RS11755

12493. MNXR146360_c7_r
   MNXM1 + MNXM738702 + MNXM741173 + MNXM741240 → H2O + MNXM5 + MNXM735171  (cytosol_7)
   Genes: HLX49_RS06005

12494. MNXR94949_c7_r
   MNXM5 + MNXM6557 → MNXM1 + MNXM738702 + MNXM6840  (cytosol_7)
   Genes: HLX49_RS11755

12495. MNXR107551_c7_r
   MNXM1 + MNXM738702 + MNXM987 → MNXM5 + MNXM727276 + MNXM1107985  (cytosol_7)
   Genes: HLX49_RS09945 or HLX49_RS10095 or HLX49_RS16540

12496. MNXR135778_c7_r
   MNXM5 + MNXM5679 → MNXM1 + MNXM738702 + MNXM5959  (cytosol_7)
   Genes: HLX49_RS02090

12497. MNXR152945_c7_r
   MNXM1 + MNXM738702 + MNXM737266 → H2O + MNXM5 + MNXM473  (cytosol_7)
   Genes: HLX49_RS01000 or HLX49_RS02945 or HLX49_RS06010 or HLX49_RS05990 or HLX49_RS06195 or HLX49_RS12535 or HLX49_RS12975 or HLX49_RS14125 or HLX49_RS14525

12498. MNXR135780_c7_r
   MNXM5 + MNXM1469 → MNXM1 + MNXM738702 + MNXM5960  (cytosol_7)
   Genes: HLX49_RS02090